One subsystem of iRJ1321_auto (svooss/iSO1949_N_oceanica-GEM), a genome-scale metabolic model of an organism or community that the file does not name: 18 reactions and 19 genes.

reaction | equation | compartment | EC | gene rule | PMID
kynurenine---oxoglutarate transaminase | 2-Oxoglutarate + L-Kynurenine <-> L-Glutamate + 4-(2-Aminophenyl)-2,4-dioxobutanoate | cytoplasm | 2.6.1.7 | Naga_100927g1 or Naga_100019g9 | -
kynurenine---oxoglutarate transaminase | 2-Oxoglutarate + 3-Hydroxy-L-kynurenine <-> L-Glutamate + 4-(2-Amino-3-hydroxyphenyl)-2,4-dioxobutanoate | cytoplasm | 2.6.1.7 | Naga_100927g1 or Naga_100019g9 | -
alcohol dehydrogenase (nadp+) | H+ + Reduced nicotinamide adenine dinucleotide phosphate + Indole-3-acetaldehyde -> NADP+ + Indole-3-ethanol | cytoplasm | 1.1.1.2 | Naga_100017g10 | -
kynureninase | H2O + L-Kynurenine -> H+ + L-Alanine + Anthranilate | cytoplasm | 3.7.1.3 | Naga_100017g57 | -
catalase | 2 Hydrogen peroxide -> 2 H2O + Oxygen | cytoplasm | 1.11.1.6 | Naga_100061g25 | -
indoleamine 2,3-dioxygenase | 2 H+ + Oxygen + L-Tryptophan -> N-Formyl-L-kynurenine | cytoplasm | 1.13.11.52 | Naga_100184g5 or Naga_100073g15 | -
acetylserotonin o-methyltransferase | S-Adenosyl-L-methionine + N-Acetylserotonin -> H+ + n-acetyl-5-methoxy-tryptamine + S-Adenosyl-L-homocysteine | chloroplast | 2.1.1.4 | Naga_100179g2 | -
kynurenine 3-monooxygenase | H+ + Reduced nicotinamide adenine dinucleotide phosphate + Oxygen + L-Kynurenine -> H2O + NADP+ + 3-Hydroxy-L-kynurenine | cytoplasm | 1.14.13.9 | Naga_100623g2 | -
kynureninase | H2O + 3-Hydroxy-L-kynurenine -> H+ + L-Alanine + 3-Hydroxyanthranilate | cytoplasm | 3.7.1.3 | Naga_100017g57 | -
indole-3-acetaldehyde oxidase | H2O + Oxygen + Indole-3-acetaldehyde -> H+ + Hydrogen peroxide + Indole-3-acetate | cytoplasm | 1.2.3.7 | Naga_101472g1 | -
catalase | Hydrogen peroxide + Ethanol -> 2 H2O + Acetaldehyde | cytoplasm | 1.11.1.6 | Naga_100061g25 | -
amidase | H2O + Indole-3-acetamide -> Ammonia + H+ + Indole-3-acetate | cytoplasm | 3.5.1.4 | Naga_100055g13 or Naga_100009g66 or Naga_100007g125 or Naga_100876g1 or Naga_100145g14 | -
amidase | H2O + Indole-3-acetamide -> H+ + Ammonia + Indole-3-acetate | chloroplast | 3.5.1.4 | Naga_100055g13 or Naga_100009g66 or Naga_100007g125 or Naga_100876g1 or Naga_100145g14 | -
amidase | H2O + Indole-3-acetamide -> Ammonia + H+ + Indole-3-acetate | mitochondrion | 3.5.1.4 | Naga_100055g13 or Naga_100009g66 or Naga_100007g125 or Naga_100876g1 or Naga_100145g14 | -
aldehyde dehydrogenase (nad+) | H2O + NAD+ + 5-Hydroxyindoleacetaldehyde -> 2 H+ + Reduced nicotinamide adenine dinucleotide + 5-Hydroxyindoleacetate | cytoplasm | 1.2.1.3 | Naga_100963g2 or Naga_102301g1 or Naga_101241g2 or Naga_100048g7 | -
aldehyde dehydrogenase (nad+) | H2O + NAD+ + 5-Hydroxyindoleacetaldehyde -> 2 H+ + Reduced nicotinamide adenine dinucleotide + 5-Hydroxyindoleacetate | mitochondrion | 1.2.1.3 | Naga_100963g2 or Naga_102301g1 or Naga_101241g2 or Naga_100048g7 | -
aldehyde dehydrogenase (nad+) | H2O + NAD+ + Indole-3-acetaldehyde -> 2 H+ + Reduced nicotinamide adenine dinucleotide + Indole-3-acetate | cytoplasm | 1.2.1.3 | Naga_100963g2 or Naga_102301g1 or Naga_100048g7 or Naga_101241g2 | -
aldehyde dehydrogenase (nad+) | H2O + NAD+ + Indole-3-acetaldehyde -> 2 H+ + Reduced nicotinamide adenine dinucleotide + Indole-3-acetate | mitochondrion | 1.2.1.3 | Naga_100963g2 or Naga_102301g1 or Naga_100048g7 or Naga_101241g2 | -

Subsystem: Amino acid metabolism: Tryptophan metabolism